Omega-6 fatty acid metabolism in Homo sapiens
Subsystem of Generic genome-scale metabolic model of Homo sapiens (QuantitativeBiology/ai-hackathon-humangem), a genome-scale metabolic model of Homo sapiens. It holds 59 reactions and 38 genes.

1. linoleoyl-CoA,ferrocytochrome b5:oxygen oxidoreductase (6,7 cis-dehydrogenating), EC 1.14.19.3
   H+ + linoleoyl-CoA + NADPH + O2 -> gamma-linolenoyl-CoA + 2 H2O + NADP+  (cytosol)
   Genes: FADS2 or FADS1 or FADS3

2. very-long-chain 3-oxoacyl-CoA synthase (gamma-linolenoyl-CoA), EC 2.3.1.199
   gamma-linolenoyl-CoA + H+ + malonyl-CoA -> 3-oxo-dihomo-gamma-linolenoyl-CoA + CO2 + CoA  (cytosol)
   Genes: ELOVL5 or ELOVL1 or ELOVL4 or ELOVL3 or ELOVL7 or ELOVL6 or ELOVL2
   Evidence: PMID 10970790, 10970790

3. 3-oxo-dihomo-gamma-linolenoyl-CoA reduction
   3-oxo-dihomo-gamma-linolenoyl-CoA + H+ + NADPH -> 3(S)-hydroxy-dihomo-gamma-linolenoyl-CoA + NADP+  (cytosol)

4. 3(S)-hydroxy-dihomo-gamma... to trans-2-cis,cis,cis-8,11,14... conversion
   3(S)-hydroxy-dihomo-gamma-linolenoyl-CoA -> H2O + trans-2-cis,cis,cis-8,11,14-eicosatetraenoyl-CoA  (cytosol)

5. very-long-chain enoyl-CoA reductase, EC 1.3.1.93
   H+ + NADPH + trans-2-cis,cis,cis-8,11,14-eicosatetraenoyl-CoA -> dihomo-gamma-linolenoyl-CoA + NADP+  (cytosol)
   Genes: TECR or TECRL
   Evidence: PMID 10970790, 10970790

6. fatty acid desaturase (dihomo-gamma-linolenoyl-CoA), EC 1.14.19.-
   dihomo-gamma-linolenoyl-CoA + H+ + NADPH + O2 -> arachidonoyl-CoA + 2 H2O + NADP+  (cytosol)
   Genes: FADS2 or FADS1 or FADS3

7. very-long-chain 3-oxoacyl-CoA synthase (arachidonyl-CoA), EC 2.3.1.199
   arachidonoyl-CoA + H+ + malonyl-CoA -> 3-oxo-docosa-7,10,13,16-all-cis-tetraenoyl-CoA + CO2 + CoA  (cytosol)
   Genes: ELOVL5 or ELOVL1 or ELOVL4 or ELOVL3 or ELOVL7 or ELOVL6 or ELOVL2
   Evidence: PMID 10970790, 10970790

8. hydroxysteroid 17-beta dehydrogenase, EC 1.1.1.330
   3-oxo-docosa-7,10,13,16-all-cis-tetraenoyl-CoA + H+ + NADPH -> 3(S)-hydroxy-docosa-7,10,13,16-all-cis-tetraenoyl-CoA + NADP+  (cytosol)
   Genes: HSD17B12
   Evidence: PMID 10970790, 10970790

9. very-long-chain (3R)-3-hydroxyacyl-CoA dehydratase, EC 4.2.1.134
   3(S)-hydroxy-docosa-7,10,13,16-all-cis-tetraenoyl-CoA -> (2E,7Z,10Z,13Z,16Z)-docosapentaenoyl-CoA + H2O  (cytosol)
   Genes: HACD3 or HIGD2A or HACD1 or HACD4 or HACD2
   Evidence: PMID 10970790, 10970790

10. (2E,7Z,10Z,13Z,16Z)-docosapentaenoyl-CoA reduction
   (2E,7Z,10Z,13Z,16Z)-docosapentaenoyl-CoA + H+ + NADPH -> (7Z,10Z,13Z,16Z)-docosatetraenoyl-CoA + NADP+  (cytosol)

11. (7Z,10Z,13Z,16Z)-docosatetraenoyl-CoA hydroxylation
   (7Z,10Z,13Z,16Z)-docosatetraenoyl-CoA + H+ + NADPH + O2 -> (4Z,7Z,10Z,13Z,16Z)-docosapentaenoyl-CoA + 2 H2O + NADP+  (cytosol)

12. very-long-chain 3-oxoacyl-CoA synthase ((7Z,10Z,13Z,16Z)-docosatetraenoyl-CoA), EC 2.3.1.199
   (7Z,10Z,13Z,16Z)-docosatetraenoyl-CoA + H+ + malonyl-CoA -> 3-oxo-tetracosa-9,12,15,18-all-cis-tetraenoyl-CoA + CO2 + CoA  (cytosol)
   Genes: ELOVL5 or ELOVL1 or ELOVL4 or ELOVL3 or ELOVL7 or ELOVL6 or ELOVL2

13. hydroxysteroid 17-beta dehydrogenase, EC 1.1.1.330
   3-oxo-tetracosa-9,12,15,18-all-cis-tetraenoyl-CoA + H+ + NADPH -> 3(S)-hydroxy-tetracosa-12,15,18,21-all-cis-tetraenoyl-CoA + NADP+  (cytosol)
   Genes: HSD17B12
   Evidence: PMID 10970790, 10970790

14. very-long-chain (3R)-3-hydroxyacyl-CoA dehydratase, EC 4.2.1.134
   3(S)-hydroxy-tetracosa-12,15,18,21-all-cis-tetraenoyl-CoA -> 2-trans-9,12,15,18-all-cis-tetracosapentaenoyl-CoA + H2O  (cytosol)
   Genes: HACD3 or HIGD2A or HACD1 or HACD4 or HACD2
   Evidence: PMID 10970790, 10970790

15. very-long-chain enoyl-CoA reductase, EC 1.3.1.93
   2-trans-9,12,15,18-all-cis-tetracosapentaenoyl-CoA + H+ + NADPH -> (9Z,12Z,15Z,18Z)-tetracosatetraenoyl-CoA + NADP+  (cytosol)
   Genes: TECR or TECRL
   Evidence: PMID 10970790, 10970790, 10970790

16. (9Z,12Z,15Z,18Z)-tetracosatetraenoyl-CoA hydroxylation
   (9Z,12Z,15Z,18Z)-tetracosatetraenoyl-CoA + H+ + NADPH + O2 -> (6Z,9Z,12Z,15Z,18Z)-tetracosapentaenoyl-CoA + 2 H2O + NADP+  (cytosol)

17. very-long-chain 3-oxoacyl-CoA synthase (dihomo-gamma-linolenoyl-CoA), EC 2.3.1.199
   dihomo-gamma-linolenoyl-CoA + H+ + malonyl-CoA -> 3-oxo-docosa-cis,cis,cis-10,13,16-trienoyl-CoA + CO2 + CoA  (cytosol)
   Genes: ELOVL5 or ELOVL1 or ELOVL4 or ELOVL3 or ELOVL7 or ELOVL6 or ELOVL2
   Evidence: PMID 10970790, 10970790

18. hydroxysteroid 17-beta dehydrogenase, EC 1.1.1.330
   3-oxo-docosa-cis,cis,cis-10,13,16-trienoyl-CoA + H+ + NADPH -> 3(S)-hydroxy-10,13,16-all-cis-docosatrienoyl-CoA + NADP+  (cytosol)
   Genes: HSD17B12
   Evidence: PMID 10970790, 10970790

19. very-long-chain (3R)-3-hydroxyacyl-CoA dehydratase, EC 4.2.1.134
   3(S)-hydroxy-10,13,16-all-cis-docosatrienoyl-CoA -> H2O + trans,cis,cis,cis-2,10,13,16-docosatetraenoyl-CoA  (cytosol)
   Genes: HACD3 or HIGD2A or HACD1 or HACD4 or HACD2
   Evidence: PMID 10970790, 10970790

20. very-long-chain enoyl-CoA reductase, EC 1.3.1.93
   H+ + NADPH + trans,cis,cis,cis-2,10,13,16-docosatetraenoyl-CoA -> 10,13,16-docosatrienoyl-CoA + NADP+  (cytosol)
   Genes: TECR or TECRL
   Evidence: PMID 10970790, 10970790

21. acyl-CoA oxidase ((6Z,9Z,12Z,15Z,18Z)-tetracosapentaenoyl-CoA), EC 1.3.3.6
   (6Z,9Z,12Z,15Z,18Z)-tetracosapentaenoyl-CoA + FAD -> FADH2 + trans-2-all-cis-6,9,12,15,18-tetracosahexaenoyl-CoA  (peroxisome)
   Genes: ACOX3 or ACOX1
   Evidence: PMID 11734209, 11734209

22. enoyl-CoA hydratase (trans-2-all-cis-6,9,12,15,18-tetracosahexaenoyl-CoA), EC 4.2.1.17
   H2O + trans-2-all-cis-6,9,12,15,18-tetracosahexaenoyl-CoA -> 3(S)-hydroxy-tetracosa-6,9,12,15,18-all-cis-pentaenoyl-CoA  (peroxisome)
   Genes: HADHA and EHHADH and ECI1 and ECI2
   Evidence: PMID 11734209, 11734209

23. 3-hydroxyacyl-CoA dehydrogenase (3(S)-hydroxy-tetracosa...), EC 1.1.1.35, 1.1.1.211
   3(S)-hydroxy-tetracosa-6,9,12,15,18-all-cis-pentaenoyl-CoA + NAD+ -> 3-oxo-all-cis-6,9,12,15,18-tetracosapentaenoyl-CoA + H+ + NADH  (peroxisome)
   Genes: ACAA1 and EHHADH and HSD17B4
   Evidence: PMID 11734209, 11734209

24. (4Z,7Z,10Z,13Z,16Z)-docosapentaenoyl-CoA:acetyl-CoA C-acyltransferase, EC 2.3.1.16
   3-oxo-all-cis-6,9,12,15,18-tetracosapentaenoyl-CoA + CoA -> (4Z,7Z,10Z,13Z,16Z)-docosapentaenoyl-CoA + acetyl-CoA  (peroxisome)
   Genes: ACAA1 and MYO5B
   Evidence: PMID 11734209, 11734209

25. acetyl-CoA C-acyltransferase ((4Z,7Z,10Z)-hexadecatrienoyl-CoA), EC 2.3.1.16
   (4Z,7Z,10Z)-hexadecatrienoyl-CoA + acetyl-CoA <-> 3-oxo-(6Z,9Z,12Z)-octadecatrienoyl-CoA + CoA  (peroxisome)
   Genes: ACAA1 and MYO5B
   Evidence: PMID 10407780, 7775433

26. 3-hydroxyacyl-CoA dehydrogenase (3(S)-hydroxy-(6Z,9Z,12Z)-octadecatrienoyl-CoA), EC 1.1.1.35, 1.1.1.211
   3(S)-hydroxy-(6Z,9Z,12Z)-octadecatrienoyl-CoA + NAD+ <-> 3-oxo-(6Z,9Z,12Z)-octadecatrienoyl-CoA + H+ + NADH  (peroxisome)
   Genes: ACAA1 and EHHADH and HSD17B4
   Evidence: PMID 10407780, 7775433

27. very-long-chain 3-oxoacyl-CoA synthase (linoleoyl-CoA), EC 2.3.1.199
   H+ + linoleoyl-CoA + malonyl-CoA -> 3-oxoeicosa-cis,cis-11,14-dienoyl-CoA + CO2 + CoA  (cytosol)
   Genes: ELOVL5 or ELOVL1 or ELOVL4 or ELOVL3 or ELOVL7 or ELOVL6 or ELOVL2
   Evidence: PMID 10970790, 10970790

28. hydroxysteroid 17-beta dehydrogenase (3-oxoeicosa-cis,cis-11,14-dienoyl-CoA), EC 1.1.1.330
   3-oxoeicosa-cis,cis-11,14-dienoyl-CoA + H+ + NADPH -> (3S)-hydroxy-eicosa-cis,cis-11,14-dienoyl-CoA + NADP+  (cytosol)
   Genes: HSD17B12
   Evidence: PMID 10970790, 10970790

29. very-long-chain (3R)-3-hydroxyacyl-CoA dehydratase, EC 4.2.1.134
   (3S)-hydroxy-eicosa-cis,cis-11,14-dienoyl-CoA -> H2O + trans,cis,cis-2,11,14-eicosatrienoyl-CoA  (cytosol)
   Genes: HACD3 or HIGD2A or HACD1 or HACD4 or HACD2
   Evidence: PMID 10970790, 10970790

30. very-long-chain enoyl-CoA reductase (trans,cis,cis-2,11,14-eicosatrienoyl-CoA), EC 1.3.1.93
   H+ + NADPH + trans,cis,cis-2,11,14-eicosatrienoyl-CoA -> (11Z,14Z)-eicosadienoyl-CoA + NADP+  (cytosol)
   Genes: TECR or TECRL
   Evidence: PMID 10970790, 10970790

31. very-long-chain 3-oxoacyl-CoA synthase ((11Z,14Z)-eicosadienoyl-CoA), EC 2.3.1.199
   (11Z,14Z)-eicosadienoyl-CoA + H+ + malonyl-CoA -> 3-oxodocasa-cis,cis-13,16-dienoyl-CoA + CO2 + CoA  (cytosol)
   Genes: ELOVL5 or ELOVL1 or ELOVL4 or ELOVL3 or ELOVL7 or ELOVL6 or ELOVL2
   Evidence: PMID 10970790, 10970790

32. hydroxysteroid 17-beta dehydrogenase (3-oxodocasa-cis,cis-13,16-dienoyl-CoA), EC 1.1.1.330
   3-oxodocasa-cis,cis-13,16-dienoyl-CoA + H+ + NADPH -> (3S)-hydroxy-docasa-cis,cis-13,16-dienoyl-CoA + NADP+  (cytosol)
   Genes: HSD17B12
   Evidence: PMID 10970790, 10970790

33. very-long-chain (3R)-3-hydroxyacyl-CoA dehydratase, EC 4.2.1.134
   (3S)-hydroxy-docasa-cis,cis-13,16-dienoyl-CoA -> H2O + trans,cis,cis-2,13,16-docasatrienoyl-CoA  (cytosol)
   Genes: HACD3 or HIGD2A or HACD1 or HACD4 or HACD2
   Evidence: PMID 10970790, 10970790

34. very-long-chain enoyl-CoA reductase (trans,cis,cis-2,13,16-docasatrienoyl-CoA), EC 1.3.1.93
   H+ + NADPH + trans,cis,cis-2,13,16-docasatrienoyl-CoA -> (13Z,16Z)-docosadienoyl-CoA + NADP+  (cytosol)
   Genes: TECR or TECRL
   Evidence: PMID 10970790, 10970790

35. medium-chain acyl-CoA dehydrogenase (arachidonyl-CoA), EC 1.3.8.7, 1.3.8.8, 1.3.8.9, 1.3.99.-
   arachidonoyl-CoA + FAD -> 2-trans-cis,cis,cis,cis-4,8,11,14-eicosapentaenoyl-CoA + FADH2  (mitochondria)
   Genes: ACADVL or ACADL or ACADM or ACAD9
   Evidence: PMID 10407780, 7775433

36. enoyl-CoA delta isomerase, EC 5.3.3.8
   2-trans-cis,cis,cis,cis-4,8,11,14-eicosapentaenoyl-CoA -> trans-3-cis-5,8,11,14-eicosapentaenoyl-CoA  (mitochondria)
   Genes: ECI1 or ECI2
   Evidence: PMID 7775433, 10407780, 7775433, 10407780

37. 2,4-dienoyl-CoA reductase, EC 1.3.1.34
   2-trans-cis,cis,cis,cis-4,8,11,14-eicosapentaenoyl-CoA + H+ + NADPH -> NADP+ + trans-3-cis-8,11,14-eicosatetraenoyl-CoA  (mitochondria)
   Genes: DECR1
   Evidence: PMID 10407780, 7775433

38. Delta(3)-Delta(2)-enoyl-CoA isomerase (trans-3-cis-8,11,14-eicosatetraenoyl-CoA), EC 5.3.3.8, 5.3.3.-
   trans-3-cis-8,11,14-eicosatetraenoyl-CoA -> trans-2-cis,cis,cis-8,11,14-eicosatetraenoyl-CoA  (mitochondria)
   Genes: ECH1 or ECI1 or ECI2
   Evidence: PMID 10407780, 7775433

39. hydroxyacyl-CoA dehydrogenase trifunctional multienzyme complex, EC 4.2.1.17
   H2O + trans-2-cis,cis,cis-8,11,14-eicosatetraenoyl-CoA -> 3(S)-hydroxy-dihomo-gamma-linolenoyl-CoA  (mitochondria)
   Genes: HADHA
   Evidence: PMID 7775433, 10407780, 10970790, 10970790

40. 3-hydroxyacyl-CoA dehydrogenase (3(S)-hydroxy-dihomo-gamma-linolenoyl-CoA), EC 1.1.1.35, 1.1.1.211
   3(S)-hydroxy-dihomo-gamma-linolenoyl-CoA + NAD+ -> 3-oxo-dihomo-gamma-linolenoyl-CoA + H+ + NADH  (mitochondria)
   Genes: HSD17B10 and HADHA and HADH
   Evidence: PMID 7775433, 10407780, 10970790, 10970790

41. medium-chain acyl-CoA dehydrogenase (dihomo-gamma-linolenoyl-CoA), EC 1.3.8.7, 1.3.8.8, 1.3.8.9, 1.3.99.-
   dihomo-gamma-linolenoyl-CoA + FAD -> FADH2 + trans-2-cis,cis,cis-8,11,14-eicosatetraenoyl-CoA  (mitochondria)
   Genes: ACADVL or ACADL or ACADM or ACAD9

42. medium-chain acyl-CoA dehydrogenase (gamma-linolenoyl-CoA), EC 1.3.8.7, 1.3.8.8, 1.3.8.9, 1.3.99.-
   FAD + gamma-linolenoyl-CoA -> (2E,6Z,9Z,12Z)-octadecatetraenoyl-CoA + FADH2  (mitochondria)
   Genes: ACADVL or ACADL or ACADM or ACAD9
   Evidence: PMID 10407780, 7775433

43. hydroxyacyl-CoA dehydrogenase trifunctional multienzyme complex, EC 4.2.1.17
   (2E,6Z,9Z,12Z)-octadecatetraenoyl-CoA + H2O -> 3(S)-hydroxy-(6Z,9Z,12Z)-octadecatrienoyl-CoA  (mitochondria)
   Genes: HADHA
   Evidence: PMID 10407780, 7775433

44. 3-hydroxyacyl-CoA dehydrogenase (3(S)-hydroxy-(6Z,9Z,12Z)-octadecatrienoyl-CoA), EC 1.1.1.35, 1.1.1.211
   3(S)-hydroxy-(6Z,9Z,12Z)-octadecatrienoyl-CoA + NAD+ <-> 3-oxo-(6Z,9Z,12Z)-octadecatrienoyl-CoA + H+ + NADH  (mitochondria)
   Genes: HSD17B10 and HADHA and HADH
   Evidence: PMID 10407780, 7775433

45. acetyl-CoA C-acyltransferase ((4Z,7Z,10Z)-hexadecatrienoyl-CoA), EC 2.3.1.16, 1.1.1.211
   (4Z,7Z,10Z)-hexadecatrienoyl-CoA + acetyl-CoA <-> 3-oxo-(6Z,9Z,12Z)-octadecatrienoyl-CoA + CoA  (mitochondria)
   Genes: HADHA and HADHB and ACAA2
   Evidence: PMID 10407780, 7775433

46. medium-chain acyl-CoA dehydrogenase ((4Z,7Z,10Z)-hexadecatrienoyl-CoA), EC 1.3.8.7, 1.3.8.8, 1.3.8.9, 1.3.99.-
   (4Z,7Z,10Z)-hexadecatrienoyl-CoA + O2 -> (2E,4Z,7Z,10Z)-hexadecatetraenoyl-CoA + H2O2  (mitochondria)
   Genes: ACADVL or ACADL or ACADM or ACAD9
   Evidence: PMID 10407780, 7775433

47. 2,4-dienoyl-CoA reductase ((2E,4Z,7Z,10Z)-hexadecatetraenoyl-CoA), EC 1.3.1.34
   (2E,4Z,7Z,10Z)-hexadecatetraenoyl-CoA + H+ + NADPH <-> (3Z,7Z,10Z)-hexadecatrienoyl-CoA + NADP+  (mitochondria)
   Genes: DECR1
   Evidence: PMID 10407780, 7775433

48. Delta(3)-Delta(2)-enoyl-CoA isomerase ((3Z,7Z,10Z)-hexadecatrienoyl-CoA), EC 5.3.3.8
   (3Z,7Z,10Z)-hexadecatrienoyl-CoA -> trans,cis,cis-2,7,10-hexadecatrienoyl-CoA  (mitochondria)
   Genes: ECI1 or ECI2
   Evidence: PMID 10407780, 7775433

49. acyl-CoA oxidase (arachidonyl-CoA), EC 1.3.3.6
   arachidonoyl-CoA + FAD -> 2-trans-cis,cis,cis,cis-4,8,11,14-eicosapentaenoyl-CoA + FADH2  (peroxisome)
   Genes: ACOX3 or ACOX1
   Evidence: PMID 10407780, 7775433

50. Delta(3)-Delta(2)-enoyl-CoA isomerase, EC 5.3.3.8
   2-trans-cis,cis,cis,cis-4,8,11,14-eicosapentaenoyl-CoA -> trans-3-cis-5,8,11,14-eicosapentaenoyl-CoA  (peroxisome)
   Genes: HADHA and EHHADH and ECI1 and ECI2
   Evidence: PMID 7775433, 10407780, 7775433, 10407780

51. 2,4-dienoyl-CoA reductase, EC 1.3.1.34
   2-trans-cis,cis,cis,cis-4,8,11,14-eicosapentaenoyl-CoA + H+ + NADPH -> NADP+ + trans-3-cis-8,11,14-eicosatetraenoyl-CoA  (peroxisome)
   Genes: DECR2
   Evidence: PMID 10407780, 7775433

52. Delta(3)-Delta(2)-enoyl-CoA isomerase (trans-3-cis-8,11,14-eicosatetraenoyl-CoA), EC 5.3.3.8
   trans-3-cis-8,11,14-eicosatetraenoyl-CoA -> trans-2-cis,cis,cis-8,11,14-eicosatetraenoyl-CoA  (peroxisome)
   Genes: HADHA and EHHADH and ECI1 and ECI2
   Evidence: PMID 10407780, 7775433

53. enoyl-CoA hydratase (trans-2-cis,cis,cis-8,11,14-eicosatetraenoyl-CoA), EC 4.2.1.17
   H2O + trans-2-cis,cis,cis-8,11,14-eicosatetraenoyl-CoA -> 3(S)-hydroxy-dihomo-gamma-linolenoyl-CoA  (peroxisome)
   Genes: HADHA and EHHADH and ECI1 and ECI2
   Evidence: PMID 7775433, 10407780, 10970790, 10970790

54. 3-hydroxyacyl-CoA dehydrogenase (3(S)-hydroxy-dihomo-gamma-linolenoyl-CoA), EC 1.1.1.35, 1.1.1.211
   3(S)-hydroxy-dihomo-gamma-linolenoyl-CoA + NAD+ -> 3-oxo-dihomo-gamma-linolenoyl-CoA + H+ + NADH  (peroxisome)
   Genes: ACAA1 and EHHADH and HSD17B4
   Evidence: PMID 7775433, 10407780, 10970790, 10970790

55. acyl-CoA oxidase (gamma-linolenoyl-CoA), EC 1.3.3.6
   FAD + gamma-linolenoyl-CoA -> (2E,6Z,9Z,12Z)-octadecatetraenoyl-CoA + FADH2  (peroxisome)
   Genes: ACOX3 or ACOX1
   Evidence: PMID 10407780, 7775433

56. enoyl-CoA hydratase ((2E,6Z,9Z,12Z)-octadecatetraenoyl-CoA), EC 4.2.1.17
   (2E,6Z,9Z,12Z)-octadecatetraenoyl-CoA + H2O -> 3(S)-hydroxy-(6Z,9Z,12Z)-octadecatrienoyl-CoA  (peroxisome)
   Genes: HADHA and EHHADH and ECI1 and ECI2
   Evidence: PMID 10407780, 7775433

57. acyl-CoA oxidase ((4Z,7Z,10Z)-hexadecatrienoyl-CoA), EC 1.3.3.6
   (4Z,7Z,10Z)-hexadecatrienoyl-CoA + FAD -> (2E,4Z,7Z,10Z)-hexadecatetraenoyl-CoA + FADH2  (peroxisome)
   Genes: ACOX3 or ACOX1
   Evidence: PMID 10407780, 7775433

58. 2,4-dienoyl-CoA reductase ((2E,4Z,7Z,10Z)-hexadecatetraenoyl-CoA), EC 1.3.1.34
   (2E,4Z,7Z,10Z)-hexadecatetraenoyl-CoA + H+ + NADPH <-> (3Z,7Z,10Z)-hexadecatrienoyl-CoA + NADP+  (peroxisome)
   Genes: DECR2
   Evidence: PMID 10407780, 7775433

59. Delta(3)-Delta(2)-enoyl-CoA isomerase ((3Z,7Z,10Z)-hexadecatrienoyl-CoA), EC 5.3.3.8
   (3Z,7Z,10Z)-hexadecatrienoyl-CoA -> trans,cis,cis-2,7,10-hexadecatrienoyl-CoA  (peroxisome)
   Genes: HADHA and EHHADH and ECI1 and ECI2
   Evidence: PMID 10407780, 7775433

Genes: FADS2, FADS1, FADS3, ELOVL5, ELOVL1, ELOVL4, ELOVL3, ELOVL7, ELOVL6, ELOVL2, TECR, TECRL, HSD17B12, HACD3, HIGD2A, HACD1, HACD4, HACD2, ACOX3, ACOX1, HADHA, EHHADH, ECI1, ECI2, ACAA1, HSD17B4, MYO5B, ACADVL, ACADL, ACADM, ACAD9, DECR1, ECH1, HSD17B10, HADH, HADHB, ACAA2, DECR2